# Cardiolipin Biosynthesis CL(11:0/14:0/20:0/i-24:0) (SMP0608911)

Organism: Rattus norvegicus
Category: Metabolite Pathway / Metabolic
Propagated by homology from SMP0184084

## Description
Cardiolipin (CL) is an important component of the inner mitochondrial membrane where it constitutes about 20% of the total lipid composition. It is essential for the optimal function of numerous enzymes that are involved in mitochondrial energy metabolism (Wikipedia). Cardiolipin biosynthesis occurs mainly in the mitochondria, but there also exists an alternative synthesis route for CDP-diacylglycerol that takes place in the endoplasmic reticulum. This second route may supplement this pathway. All membrane-localized enzymes are coloured dark green in the image. First, dihydroxyacetone phosphate (or glycerone phosphate) from glycolysis is used by the cytosolic enzyme glycerol-3-phosphate dehydrogenase [NAD(+)] to synthesize sn-glycerol 3-phosphate. Second, the mitochondrial outer membrane enzyme glycerol-3-phosphate acyltransferase esterifies an acyl-group to the sn-1 position of sn-glycerol 3-phosphate to form 1-acyl-sn-glycerol 3-phosphate (lysophosphatidic acid or LPA). Third, the enzyme 1-acyl-sn-glycerol-3-phosphate acyltransferase converts LPA into phosphatidic acid (PA or 1,2-diacyl-sn-glycerol 3-phosphate) by esterifying an acyl-group to the sn-2 position of the glycerol backbone. PA is then transferred to the inner mitochondrial membrane to continue cardiolipin synthesis. Fourth, magnesium-dependent phosphatidate cytidylyltransferase catalyzes the conversion of PA into CDP-diacylglycerol. Fifth, CDP-diacylglycerol--glycerol-3-phosphate 3-phosphatidyltransferase synthesizes phosphatidylglycerophosphate (PGP). Sixth, phosphatidylglycerophosphatase and protein-tyrosine phosphatase dephosphorylates PGP to form phosphatidylglycerol (PG). Last, cardiolipin synthase catalyzes the synthesis of cardiolipin by transferring a phosphatidyl group from a second CDP-diacylglycerol to PG. It requires a divalent metal cation cofactor.

## References
PMID 15057822, PMID 22673903, PMID 15489334, PMID 15632090